Pyrimidine Catabolism in Homo sapiens
Subsystem of Result_H_sapiens_RECON1 (ankueken/SCC), a genome-scale metabolic model of Homo sapiens. It holds 23 reactions and 14 genes.

1. Cytosine deaminase, EC 3.5.4.1
   H2O + H+ + Cytosine → Ammonium + Uracil  (cytosol)

2. Dihydrouracil dehydrogenase (NADP), EC 1.3.1.2
   H+ + NADPH + Uracil → NADP+ + 5,6-dihydrouracil  (cytosol)
   Genes: DPYD

3. Dihydropyrimidinase (5,6-dihydrouracil), EC 3.5.2.2
   H2O + 5,6-dihydrouracil → H+ + N-Carbamoyl-beta-alanine  (cytosol)
   Genes: DPYS or DPYSL3 or DPYSL2

4. B-ureidopropionase, EC 3.5.1.6
   H2O + 2 H+ + N-Carbamoyl-beta-alanine → Ammonium + CO2 + Beta-Alanine  (cytosol)
   Genes: UPB1

5. Dihydrouracil dehydrogenase (NADP), EC 1.3.1.2
   NADP+ + 5,6-dihydrouracil → H+ + NADPH + Uracil  (cytosol)
   Genes: DPYD

6. Pyrimidine-nucleoside phosphorylase (uracil), EC 2.4.2.2, 2.4.2.3
   Uracil + Alpha-D-Ribose 1-phosphate → Phosphate + Uridine  (cytosol)
   Genes: UPP1 or UPP2 or UPP1

7. Pyrimidine-nucleoside phosphorylase (uracil), EC 2.4.2.2, 2.4.2.3
   Phosphate + Uridine → Uracil + Alpha-D-Ribose 1-phosphate  (cytosol)
   Genes: UPP1 or UPP2 or UPP1

8. 5'-nucleotidase (UMP), EC 3.1.3.5
   H2O + UMP → Phosphate + Uridine  (cytosol)
   Genes: NT5C3A

9. 5'-nucleotidase (CMP), EC 3.1.3.5, 3.1.3.91
   H2O + CMP → Phosphate + Cytidine  (cytosol)
   Genes: NT5C3A

10. Cytidine deaminase, EC 3.5.4.5
   H2O + H+ + Cytidine → Ammonium + Uridine  (cytosol)
   Genes: CDA or AICDA

11. 5'-nucleotidase (dTMP), EC 3.1.3.35, 3.1.3.5, 3.1.3.89
   H2O + DTMP → Phosphate + Thymidine  (cytosol)
   Genes: NT5C

12. Thymidine phosphorylase, EC 2.4.2.2, 2.4.2.4
   Phosphate + Thymidine → 2-Deoxy-D-ribose 1-phosphate + Thymine  (cytosol)
   Genes: TYMP

13. 2-deoxy-D-ribose 1-phosphate phosphorylase
   H2O + 2-Deoxy-D-ribose 1-phosphate → Phosphate + Deoxyribose C5H10O4  (cytosol)

14. Thymidine phosphorylase, EC 2.4.2.2, 2.4.2.4
   2-Deoxy-D-ribose 1-phosphate + Thymine → Phosphate + Thymidine  (cytosol)
   Genes: TYMP

15. Dihydrothymin dehydrogenase (NADP), EC 1.3.1.2
   H+ + NADPH + Thymine → NADP+ + 56dthm c  (cytosol)
   Genes: DPYD

16. Dihydropyrimidinase (dihydrothymine), EC 3.5.2.2
   H2O + 56dthm c → H+ + 3uib c  (cytosol)

17. Beta-ureidopropionase (D-3-amino-isobutanoate forming)
   H2O + 2 H+ + 3uib c → Ammonium + CO2 + 3aib D c  (cytosol)
   Genes: UPB1

18. Dihydrothymin dehydrogenase (NADP), EC 1.3.1.2
   NADP+ + 56dthm c → H+ + NADPH + Thymine  (cytosol)
   Genes: DPYD

19. DCMP deaminase, EC 3.5.4.12
   H2O + H+ + DCMP → Ammonium + DUMP  (cytosol)
   Genes: DCTD

20. DCMP deaminase, EC 3.5.4.12
   Ammonium + DUMP → H2O + H+ + DCMP  (cytosol)
   Genes: DCTD

21. 5'-nucleotidase (dCMP), EC 3.1.3.5, 3.1.3.89
   H2O + DCMP → Phosphate + Deoxycytidine  (cytosol)
   Genes: NT5C1B or NT5C or NT5C1B

22. Deoxycytidine deaminase, EC 3.5.4.5
   H2O + H+ + Deoxycytidine → Ammonium + Deoxyuridine  (cytosol)
   Genes: CDA or AICDA

23. 5'-nucleotidase (dUMP), EC 3.1.3.5, 3.1.3.89
   H2O + DUMP → Phosphate + Deoxyuridine  (cytosol)
   Genes: NT5C